SRR9220692.asm1 (Gibbons-Lab/2021_microbiome_course_data): Amino acid metabolism: Valine, Leucine and Isoleucine biosynthesis
Organism: an organism or community that the file does not name
3 reactions and 3 genes.
The model file names no subsystems; reactions are grouped by the subsystem or pathway that their identifiers have in BiGG, VMH, KEGG or MetaCyc, so a group may be only a fragment of its pathway.

1. Acetolactate synthase (step 2)
   2-(alpha-Hydroxyethyl)thiamine diphosphate + Pyruvate → (S)-2-Acetolactate + Thiamine diphosphate  (cytosol)
   Genes: k141_17_153 or k141_17_154

2. Ketol-acid reductoisomerase
   (S)-2-Aceto-2-hydroxybutanoate → (R)-3-Hydroxy-3-methyl-2-oxopentanoate  (cytosol)
   Genes: k141_15_91

3. Ketol-acid reductoisomerase, (R)-2,3-Dihydroxy-3-methylpentanoate forming
   (R)-3-Hydroxy-3-methyl-2-oxopentanoate + H+ + NADPH → (R)-2,3-Dihydroxy-3-methylpentanoate + NADP+  (cytosol)
   Genes: k141_15_91